One subsystem of AGORA2 Campylobacter jejuni subsp jejuni IA3902, a genome-scale metabolic model of Campylobacter jejuni subsp jejuni IA3902, version 2.01: 8 reactions and 12 genes.

- Alanopine + Water + Nicotinamide adenine dinucleotide <=> L-alanine + proton + Nicotinamide adenine dinucleotide - reduced + Pyruvate in the cytosol. 2,2-iminodipropanoate:NAD+ oxidoreductase (L-alanine-forming), encoded by WP_002858469.1.
- 2,3-diaminopropionate + Water <=> 2 Ammonium + Pyruvate in the cytosol. 2,3-diaminopropanoate ammonia-lyase, encoded by WP_002858758.1.
- L-aspartate + proton => beta-alanine + Carbon dioxide in the cytosol. Aspartate 1-Decarboxylase (EC 4.1.1.11, 4.1.1.15), encoded by 567106.3.291.peg.
- beta-Alanyl-CoA <=> proton + Ammonium + acryloyl-CoA(4-) in the cytosol. beta-Alanyl-CoA cmmonia-lyase, encoded by WP_014516768.1 or CJSA_RS04600.
- beta-Aminopropion aldehyde + Water + Nicotinamide adenine dinucleotide => beta-alanine + 2 proton + Nicotinamide adenine dinucleotide - reduced in the cytosol. Beta-Aminopropion Aldehyde:NAD+ Oxidoreductase, encoded by (WP_002864165.1 or WP_002864164.1) or (CJSA_RS08820 or CJSA_RS02455).
- Water + O2 + Spermidine => trimethylenediaminium + 4-Aminobutanal + Hydrogen peroxide in the cytosol. Spermidine: (Acceptor) Oxidoreductase, encoded by WP_031943698.1.
- 4-Aminobutanal + Water + Nicotinamide adenine dinucleotide => 4-Aminobutanoate + 2 proton + Nicotinamide adenine dinucleotide - reduced in the cytosol. Aminobutyraldehyde Dehydrogenase (EC 1.2.1.-, 1.2.1.19, 1.2.1.3), encoded by (WP_002864164.1 or WP_002864165.1) or (CJSA_RS05095 or WP_014516781.1) or (CJSA_RS08820 or CJSA_RS02455).
- 4-Aminobutanal + Water + Nicotinamide adenine dinucleotide phosphate <=> 4-Aminobutanoate + 2 proton + Nicotinamide adenine dinucleotide phosphate - reduced in the cytosol. 4-Aminobutyraldehyde:nad[c]+ oxidoreductase (EC 1.2.1.3), encoded by WP_002864164.1 or WP_002864165.1.

Subsystem: Beta-alanine metabolism